S36_minglc_871_04-11-2021 (andreas-wagner-uzh/community-assembly-2022): Methane metabolism
Organism: an organism or community that the file does not name
3 reactions.
The model file names no subsystems; reactions are grouped by the subsystem or pathway that their identifiers have in BiGG, VMH, KEGG or MetaCyc, so a group may be only a fragment of its pathway.

1. D-Fructose-1,6-bisphosphate D-glyceraldehyde-3-phosphate-lyase
   Glycerone-phosphate + Glyceraldehyde3-phosphate → D-fructose-1,6-bisphosphate  (cytosol)

2. methanol:NAD+ oxidoreductase
   NAD + meoh ⇌ NADH + Formaldehyde + H+  (cytosol)

3. (2R)-O-phospho-3-sulfolactate sulfo-lyase
   (2R)-Phosphosulfolactate ⇌ Phosphoenolpyruvate + Sulfite  (cytosol)